One subsystem of AGORA2 Enterococcus faecalis B4969, a genome-scale metabolic model of Enterococcus faecalis B4969, version 2.01: 30 reactions and 36 genes.

1. 6-phospho-beta-glucosidase, EC 3.2.1.86
   H2O + Salicin 6-phosphate → 2-(Hydroxymethyl)phenol + D-Glucose 6-phosphate  (cytosol)
   Genes: SQS_RS18765 or SQS_RS07390 or SQS_RS07295 or SQS_RS14465 or SQS_RS07300 or SQS_RS13540 or SQS_RS12715

2. alpha-D-Glucose 6-phosphate ketol-isomerase, EC 5.3.1.9
   D-Glucose 6-phosphate ⇌ beta-D-glucose 6-phosphate  (cytosol)
   Genes: SQS_RS13565

3. beta-D-Glucose 6-phosphate ketol-isomerase, EC 5.3.1.9
   beta-D-glucose 6-phosphate ⇌ D-Fructose 6-phosphate  (cytosol)
   Genes: SQS_RS13565

4. Phosphofructokinase, EC 2.7.1.11
   ATP + D-Fructose 6-phosphate → ADP + D-Fructose 1,6-bisphosphate + H+  (cytosol)
   Genes: 1157411.3.1021_22.peg

5. Fructose-Bisphosphate Aldolase, EC 4.1.2.13
   D-Fructose 1,6-bisphosphate ⇌ Dihydroxyacetone phosphate + Glyceraldehyde 3-phosphate  (cytosol)
   Genes: 1157411.3.1140_5.peg

6. Triose-Phosphate Isomerase, EC 5.3.1.1
   Dihydroxyacetone phosphate ⇌ Glyceraldehyde 3-phosphate  (cytosol)
   Genes: 1157411.3.1896_45.peg

7. Glyceraldehyde-3-Phosphate Dehydrogenase, EC 1.2.1.12, 1.2.1.59
   Glyceraldehyde 3-phosphate + NAD+ + phosphate ⇌ 3-Phospho-D-glyceroyl phosphate + H+ + NADH  (cytosol)

8. Phosphoglycerate Kinase, EC 2.7.2.3
   3-Phospho-D-glycerate + ATP ⇌ 3-Phospho-D-glyceroyl phosphate + ADP  (cytosol)
   Genes: 1157411.3.1897_30.peg

9. Fructose-Bisphosphatase, EC 3.1.3.11
   D-Fructose 1,6-bisphosphate + H2O → D-Fructose 6-phosphate + phosphate  (cytosol)
   Genes: 1157411.3.1465_9.peg

10. Glucose-6-Phosphate Isomerase, EC 5.3.1.9
   D-Glucose 6-phosphate ⇌ D-Fructose 6-phosphate  (cytosol)
   Genes: 1157411.3.1382_27.peg or 1157411.3.1451_27.peg

11. phosphoglucomutase, EC 5.4.2.2
   beta D-Glucose 1-phosphate ⇌ beta-D-glucose 6-phosphate  (cytosol)
   Genes: SQS_RS06425 or SQS_RS11220

12. Phosphoglucomutase, EC 5.4.2.2, 5.4.2.5, 5.4.2.8
   D-Glucose 1-phosphate ⇌ D-Glucose 6-phosphate  (cytosol)

13. Salicin 6 phosphate glucohydrolase, EC 3.2.1.86
   H2O + Salicin 6-phosphate → 2-(Hydroxymethyl)phenol + beta-D-glucose 6-phosphate  (cytosol)
   Genes: SQS_RS12715 or SQS_RS07300 or SQS_RS13540 or SQS_RS14465 or SQS_RS18765 or SQS_RS07295 or SQS_RS07390

14. Arbutin 6-phosphate glucohydrolase, EC 3.2.1.86
   Arbutin 6-phosphate + H2O → D-Glucose 6-phosphate + Hydroquinone  (cytosol)
   Genes: SQS_RS14465 or SQS_RS18765 or SQS_RS07295 or SQS_RS07390 or SQS_RS12715 or SQS_RS13540 or SQS_RS07300

15. Arbutin 6-phosphate glucohydrolase, EC 3.2.1.86
   Arbutin 6-phosphate + H2O → beta-D-glucose 6-phosphate + Hydroquinone  (cytosol)
   Genes: SQS_RS07295 or SQS_RS18765 or SQS_RS07390 or SQS_RS14465 or SQS_RS07300 or SQS_RS13540 or SQS_RS12715

16. Acetyl Coenzyme A Synthetase, EC 6.2.1.1
   Acetate + ATP + CoA → Acetyl-CoA + AMP + Diphosphate  (cytosol)

17. pyruvate dehydrogenase (dihydrolipoamide) reversible, EC 2.3.1.12
   S-Acetyldihydrolipoamide + CoA ⇌ Acetyl-CoA + dihydrolipoamide  (cytosol)
   Genes: SQS_RS13265

18. pyruvate dehydrogenase (dihydrolipoamide dehydrogenase), EC 1.8.1.4
   dihydrolipoamide + NAD+ → H+ + lipoamide + NADH  (cytosol)
   Genes: SQS_RS13270 or SQS_RS20720

19. alcohol dehydrogenase (ethanol), EC 1.1.1.1, 1.1.1.71
   Ethanol + NAD+ ⇌ Acetaldehyde + H+ + NADH  (cytosol)
   Genes: SQS_RS14600 or SQS_RS10945 or SQS_RS15495

20. 6-phospho-beta-glucosidase, EC 3.2.1.86
   6-Phospho-beta-D-glucosyl-(1,4)-D-glucose + H2O → D-Glucose 6-phosphate + D-glucose  (cytosol)
   Genes: SQS_RS13540 or SQS_RS07300 or SQS_RS12715 or SQS_RS07295 or SQS_RS18765 or SQS_RS07390 or SQS_RS14465

21. aldose 1-epimerase (glucose), reversible, EC 5.1.3.3
   beta D-glucose ⇌ D-glucose  (cytosol)
   Genes: SQS_RS11865 or SQS_RS11215

22. Hexokinase (D-Glucose:ATP), EC 2.7.1.1, 2.7.1.2
   ATP + D-glucose → ADP + D-Glucose 6-phosphate + H+  (cytosol)
   Genes: SQS_RS19650

23. Enolase, EC 4.2.1.11
   D-Glycerate 2-phosphate ⇌ H2O + Phosphoenolpyruvate  (cytosol)
   Genes: 1157411.3.1895_3.peg

24. Pyruvate Kinase, EC 2.7.1.40
   ADP + H+ + Phosphoenolpyruvate → ATP + Pyruvate  (cytosol)
   Genes: 1157411.3.1022_36.peg

25. L-Lactate Dehydrogenase, EC 1.1.1.27
   L-lactate + NAD+ ⇌ H+ + NADH + Pyruvate  (cytosol)
   Genes: SQS_RS09730 or SQS_RS05270

26. Pyruvate,phosphate dikinase., EC 2.7.9.1
   ATP + phosphate + Pyruvate → AMP + H+ + Phosphoenolpyruvate + Diphosphate  (cytosol)
   Genes: SQS_RS11555

27. fructose-1-phosphate kinase, EC 2.7.1.56
   ATP + D-Fructose 1-phosphate → ADP + D-Fructose 1,6-bisphosphate + H+  (cytosol)
   Genes: (SQS_RS09990 or SQS_RS10110) and (SQS_RS15405 or SQS_RS09990)

28. ATPD-glucose 6-phosphotransferase, EC 2.7.1.1
   ATP + beta D-glucose → ADP + beta-D-glucose 6-phosphate + H+  (cytosol)
   Genes: SQS_RS19650

29. Phosphofructokinase, EC 2.7.1.11
   ATP + D-Tagatose 6-phosphate → ADP + H+ + D-Tagatose 1,6-biphosphate  (cytosol)
   Genes: ((SQS_RS09990 or SQS_RS10110) and (SQS_RS15405 or SQS_RS09990)) or SQS_RS11660

30. Phosphoglycerate Mutase, EC 5.4.2.1, 5.4.2.11, 5.4.2.12
   D-Glycerate 2-phosphate ⇌ 3-Phospho-D-glycerate  (cytosol)
   Genes: 1157411.3.189_33.peg

Genes: SQS_RS18765, SQS_RS07390, SQS_RS07295, SQS_RS14465, SQS_RS07300, SQS_RS13540, SQS_RS12715, SQS_RS14600, SQS_RS10945, SQS_RS15495, 1157411.3.1895_3.peg, 1157411.3.1140_5.peg, 1157411.3.1465_9.peg, SQS_RS09990, SQS_RS10110, SQS_RS15405, SQS_RS13565, SQS_RS11865, SQS_RS11215, SQS_RS19650, SQS_RS09730, SQS_RS05270, SQS_RS13265, SQS_RS13270, SQS_RS20720, 1157411.3.1021_22.peg, SQS_RS11660, 1157411.3.1382_27.peg, 1157411.3.1451_27.peg, 1157411.3.1897_30.peg, 1157411.3.189_33.peg, SQS_RS06425, SQS_RS11220, SQS_RS11555, 1157411.3.1022_36.peg, 1157411.3.1896_45.peg

Subsystem: Glycolysis/gluconeogenesis